651822.3 (emmamglass/ProbioticsAndWomensHealth): genome-scale metabolic model of Fretibacterium fastidiosum
File 651822.3.sbml in the GitHub repository emmamglass/ProbioticsAndWomensHealth.

The model has 846 reactions, 936 metabolites and 614 genes. Metabolites by compartment: cytosol 886, extracellular 50.
The model file names no subsystems; reactions are grouped by the subsystem or pathway that their identifiers have in BiGG, VMH, KEGG or MetaCyc, so a group may be only a fragment of its pathway.

Subsystems (reactions, genes):
- Reactions with no subsystem: 76, 78
- Purine metabolism: 64, 56
- Pyrimidine metabolism: 51, 35
- Exchange and demand reactions: 51, 0
- Transport: 42, 0
- Fatty acid biosynthesis: 35, 10
- Porphyrin and chlorophyll metabolism: 27, 28
- Glycine, serine and threonine metabolism: 27, 37
- Glycolysis / Gluconeogenesis: 23, 32
- Cysteine and methionine metabolism: 21, 22
- Arginine and proline metabolism: 20, 34
- Alanine, aspartate and glutamate metabolism: 17, 20
- Glycerophospholipid metabolism: 17, 11
- Amino sugar and nucleotide sugar metabolism: 16, 18
- Pentose phosphate pathway: 14, 20
- Nicotinate and nicotinamide metabolism: 14, 15
- Ubiquinone and other terpenoid-quinone biosynthesis: 12, 19
- Phenylalanine, tyrosine and tryptophan biosynthesis: 12, 13
- Lipopolysaccharide biosynthesis: 11, 10
- One carbon pool by folate: 11, 12
- Fructose and mannose metabolism: 11, 11
- Valine, leucine and isoleucine degradation: 11, 9
- Methane metabolism: 10, 12
- Pantothenate and CoA biosynthesis: 10, 7
- Folate biosynthesis: 9, 8
- Riboflavin metabolism: 9, 7
- Galactose metabolism: 8, 7
- Lysine biosynthesis: 8, 9
- Terpenoid backbone biosynthesis: 7, 9
- Glyoxylate and dicarboxylate metabolism: 7, 20
- Selenocompound metabolism: 7, 17
- Tryptophan metabolism: 7, 7
- Drug metabolism - other enzymes: 7, 6
- Vitamin B6 metabolism: 7, 5
- Peptidoglycan biosynthesis: 6, 8
- Propanoate metabolism: 6, 7
- Histidine metabolism: 6, 11
- Glutathione metabolism: 6, 7
- Nitrogen metabolism: 5, 9
- Pyruvate metabolism: 5, 9
- Chloroalkane and chloroalkene degradation: 5, 6
- Butanoate metabolism: 5, 4
- Chlorocyclohexane and chlorobenzene degradation: 5, 3
- Sulfur metabolism: 4, 4
- Tyrosine metabolism: 4, 5
- Phenylalanine metabolism: 4, 25
- Benzoate degradation: 4, 4
- Citrate cycle (TCA cycle): 4, 7
- Thiamine metabolism: 4, 3
- Pentose and glucuronate interconversions: 4, 4
- D-Arginine and D-ornithine metabolism: 4, 3
- Drug metabolism - cytochrome P450: 3, 2
- Taurine and hypotaurine metabolism: 3, 4
- Biotin metabolism: 3, 3
- Ether lipid metabolism: 3, 2
- Aminobenzoate degradation: 3, 4
- Glycerolipid metabolism: 3, 3
- Monoterpenoid biosynthesis: 3, 1
- Lipoic acid metabolism: 2, 2
- C5-Branched dibasic acid metabolism: 2, 1
- D-Glutamine and D-glutamate metabolism: 2, 2
- Naphthalene degradation: 2, 3
- Starch and sucrose metabolism: 2, 4
- Toluene degradation: 2, 2
- Carbon fixation in photosynthetic organisms: 2, 5
- Aminoacyl-tRNA biosynthesis: 2, 3
- Butirosin and neomycin biosynthesis: 2, 1
- D-Alanine metabolism: 2, 3
- molybdenum cofactor biosynthesis: 2, 4
- Valine, leucine and isoleucine biosynthesis: 2, 1
- Lysine degradation: 2, 1
- capsaicin biosynthesis: 2, 0
- Metabolism of xenobiotics by cytochrome P450: 1, 2
- Fatty Acid Degradation: 1, 3
- Retinol metabolism: 1, 2
- citrate lyase activation: 1, 3
- Biosynthesis of unsaturated fatty acids: 1, 2
- superpathway of seleno-compound metabolism: 1, 1
- enterobacterial common antigen biosynthesis: 1, 1
- Fluorobenzoate degradation: 1, 2
- Sphingolipid metabolism: 1, 1
- Steroid hormone biosynthesis: 1, 1
- Carbon fixation pathways in prokaryotes: 1, 1
- Penicillin and cephalosporin biosynthesis: 1, 2
- N-Glycan biosynthesis: 1, 1
- S-methyl-5'-thioadenosine degradation III: 1, 1
- Biosynthesis of ansamycins: 1, 4
- polymyxin resistance: 1, 1
- mycinamicin biosynthesis: 1, 1
- Styrene degradation: 1, 2
- Biosynthesis of siderophore group nonribosomal peptides: 1, 1
- Inositol phosphate metabolism: 1, 1
- Cyanoamino acid metabolism: 1, 2
- Streptomycin biosynthesis: 1, 1
- Biosynthesis of vancomycin group antibiotics: 1, 1
- pyruvate fermentation to acetate and lactate I: 1, 2
- superpathway of cytosolic glycolysis (plants), pyruvate dehydrogenase and TCA cycle: 1, 1
- Limonene and pinene degradation: 1, 1
- Kdo transfer to lipid IVA III (Chlamydia): 1, 1
- beta-Alanine metabolism: 1, 1
- Xylene degradation: 1, 1
- superpathway of (Kdo)2-lipid A biosynthesis: 1, 1
- iron reduction and absorption: 1, 0
- nitrogen fixation II (flavodoxin): 1, 0
- L-methionine biosynthesis IV (archaea): 1, 0
- nitrite-dependent anaerobic methane oxidation: 1, 0
- L-lysine biosynthesis I: 1, 0
- assimilatory sulfate reduction II: 1, 0
- 1,3-propanediol biosynthesis (engineered): 1, 0

Biomass reaction Biomass Reaction: 0.4 Protein biosynthesis + 0.15 RNA transcription + 0.05 DNA replication + 0.05 Lipid + 0.2 Cofactor Pool + 20 H2O + 20 ATP => Biomass + 20 ADP + 20 Phosphate